One subsystem of SRR9206317.asm1 (Gibbons-Lab/2021_microbiome_course_data), a genome-scale metabolic model of an organism or community that the file does not name: 9 reactions and 10 genes.
The model file names no subsystems; reactions are grouped by the subsystem or pathway that their identifiers have in BiGG, VMH, KEGG or MetaCyc, so a group may be only a fragment of its pathway.

1. Alanine racemase, EC 5.1.1.1
   L-Alanine <-> D-Alanine  (cytosol)
   Genes: k141_57_40 or k141_59_168
   Rhea 20249, 20250; KEGG R00401; MetaNetX MNXR95693

2. L-alanine transaminase, EC 2.6.1.2
   2-Oxoglutarate + L-Alanine <-> L-Glutamate + Pyruvate  (cytosol)
   Genes: k141_0_124
   Rhea 19453, 19454; KEGG R00258; MetaNetX MNXR95698

3. Aspartate transaminase, EC 2.6.1.1
   2-Oxoglutarate + L-Aspartate <-> L-Glutamate + Oxaloacetate  (cytosol)
   Genes: k141_0_124 or k141_43_24 or k141_43_40
   Rhea 21824, 21825; KEGG R00355; MetaNetX MNXR96079

4. L-asparaginase, EC 3.5.1.1, 3.5.1.38, 3.5.5.4
   L-Asparagine + H2O -> L-Aspartate + Ammonium  (periplasm)
   Genes: k141_38_115
   Rhea 21016, 21017; KEGG R00485; MetaNetX MNXR96056

5. L-asparaginase, EC 3.5.1.1, 3.5.1.38, 3.5.5.4
   L-Asparagine + H2O -> L-Aspartate + Ammonium  (cytosol)
   Genes: k141_33_47 or k141_38_115
   Rhea 21016, 21017; KEGG R00485; MetaNetX MNXR96056

6. Asparagine synthase (glutamine-hydrolysing), EC 6.3.5.4
   L-Aspartate + ATP + L-Glutamine + H2O -> AMP + L-Asparagine + L-Glutamate + H+ + Diphosphate  (cytosol)
   Genes: k141_20_36 or k141_33_47
   Rhea 12228, 12229; KEGG R00578; MetaNetX MNXR96059

7. Asparagine synthetase, EC 6.3.1.1, 6.3.5.4
   L-Aspartate + ATP + Ammonium -> AMP + L-Asparagine + H+ + Diphosphate  (cytosol)
   Genes: k141_20_36
   Rhea 11372, 11373; KEGG R00483; MetaNetX MNXR96060

8. L-aspartate oxidase, EC 1.4.3.16, 1.4.3.2
   L-Aspartate + H2O + O2 -> Hydrogen peroxide + Ammonium + Oxaloacetate  (cytosol)
   Genes: k141_6_53
   Rhea 19025, 19026; KEGG R00357; MetaNetX MNXR96088

9. L-aspartase, EC 4.3.1.1
   L-Aspartate -> Fumarate + Ammonium  (cytosol)
   Genes: k141_59_176
   Rhea 16601, 16602; KEGG R00490; MetaNetX MNXR96099

Subsystem: Alanine and Aspartate Metabolism